Glycerophospholipid metabolism in Escherichia coli O10K5LH4 str ATCC 23506 (part 2 of 2)
Subsystem of AGORA2 Escherichia coli O10K5LH4 str ATCC 23506, a genome-scale metabolic model of Escherichia coli O10K5LH4 str ATCC 23506, version 2.01. It holds 204 reactions and 71 genes.

104. anteisoheptadecanoyl-phosphatidylserine decarboxylase, EC 4.1.1.65
   H+ + Phosphatidylserine (14-methyl-hexadecanoyl, anteiso-C17) → CO2 + Phosphatidylethanolamine (14-methyl-hexadecanoyl, anteiso-C17)  (cytosol)
   Genes: ECK5_RS20360

105. isotetradecanoyl-glycerol-3-phosphate O-acyltransferase, EC 2.3.1.15
   Glycerol 3-phosphate + H+ + fa1coa,Iso-C14:0 CoA Isotetradecanoyl-CoA → 1-isotetradecanoyl-sn-glycerol 3-phosphate (12-methyl-tridecanoyl, iso-C14) + CoA  (cytosol)
   Genes: (ECK5_RS05135 or WP_001272796.1) or (ECK5_RS19295 and ECK5_RS09690)

106. isotetradecanoyl-1-acylglycerol-3-phosphate O-acyltransferase, EC 2.3.1.51
   1-isotetradecanoyl-sn-glycerol 3-phosphate (12-methyl-tridecanoyl, iso-C14) + fa1coa,Iso-C14:0 CoA Isotetradecanoyl-CoA → CoA + H+ + 1,2-diisotetradecanoyl-sn-glycerol 3-phosphate (12-methyl-tridecanoyl, iso-C14)  (cytosol)
   Genes: ECK5_RS09855 or WP_000965712.1

107. isotetradecanoyl-phosphatidate cytidylyltransferase, EC 2.7.7.41
   CTP + H+ + 1,2-diisotetradecanoyl-sn-glycerol 3-phosphate (12-methyl-tridecanoyl, iso-C14) → CDP-1,2-diisotetradecanoylglycerol (12-methyl-tridecanoyl, iso-C14) + Diphosphate  (cytosol)
   Genes: WP_000922446.1 or ECK5_RS18855 or ECK5_RS05210

108. isotetradecanoyl-CDPdiacylglycerolsn-glycerol-3-phosphate 3-phosphatidyltransferase, EC 2.7.8.5
   CDP-1,2-diisotetradecanoylglycerol (12-methyl-tridecanoyl, iso-C14) + Glycerol 3-phosphate → CMP + H+ + Phosphatidylglycerophosphate (12-methyltridecanoyl, iso-C14)  (cytosol)
   Genes: ECK5_RS21735 or ECK5_RS05205 or WP_001160187.1

109. isotetradecanoyl-Phosphatidylglycerophosphate phosphohydrolase, EC 3.1.3.27
   H2O + Phosphatidylglycerophosphate (12-methyltridecanoyl, iso-C14) → Phosphatidylglycerol (12-methyltridecanoyl, iso-C14) + phosphate  (cytosol)
   Genes: (WP_000154044.1 or ECK5_RS22145) or (WP_001256538.1 or ECK5_RS09080)

110. isotetradecanoyl-CDPdiacylglycerol-serine O-phosphatidyltransferase, EC 2.7.8.8
   CDP-1,2-diisotetradecanoylglycerol (12-methyl-tridecanoyl, iso-C14) + L-serine → CMP + H+ + Phosphatidylserine (12-methyl-tridecanoyl, iso-C14)  (cytosol)
   Genes: ECK5_RS14835

111. isotetradecanoyl-phosphatidylserine decarboxylase, EC 4.1.1.65
   H+ + Phosphatidylserine (12-methyl-tridecanoyl, iso-C14) → CO2 + Phosphatidylethanolamine (12-methyl-tridecanoyl, iso-C14)  (cytosol)
   Genes: ECK5_RS20360

112. isopentadecanoyl-glycerol-3-phosphate O-acyltransferase, EC 2.3.1.15
   Glycerol 3-phosphate + H+ + fa3coa,Iso-C15:0 CoA Isopentadecanoyl-CoA → 1-isopentadecanoyl-sn-glycerol 3-phosphate (13-methyl-tetradecanoyl, iso-C15) + CoA  (cytosol)
   Genes: (ECK5_RS05135 or WP_001272796.1) or (ECK5_RS09690 and ECK5_RS19295)

113. isopentadecanoyl-1-acylglycerol-3-phosphate O-acyltransferase, EC 2.3.1.51
   1-isopentadecanoyl-sn-glycerol 3-phosphate (13-methyl-tetradecanoyl, iso-C15) + fa3coa,Iso-C15:0 CoA Isopentadecanoyl-CoA → CoA + H+ + 1,2-diisopentadecanoyl-sn-glycerol 3-phosphate (13-methyl-tetradecanoyl, iso-C15)  (cytosol)
   Genes: ECK5_RS09855 or WP_000965712.1

114. isopentadecanoyl-phosphatidate cytidylyltransferase, EC 2.7.7.41
   CTP + H+ + 1,2-diisopentadecanoyl-sn-glycerol 3-phosphate (13-methyl-tetradecanoyl, iso-C15) → CDP-1,2-diisopentadecanoylglycerol (13-methyl-tetradecanoyl, iso-C15) + Diphosphate  (cytosol)
   Genes: ECK5_RS05210 or ECK5_RS18855 or WP_000922446.1

115. isopentadecanoyl-CDPdiacylglycerolsn-glycerol-3-phosphate 3-phosphatidyltransferase, EC 2.7.8.5
   CDP-1,2-diisopentadecanoylglycerol (13-methyl-tetradecanoyl, iso-C15) + Glycerol 3-phosphate → CMP + H+ + Phosphatidylglycerophosphate (13-methyltetradecanoyl, iso-C15)  (cytosol)
   Genes: ECK5_RS05205 or ECK5_RS21735 or WP_001160187.1

116. isopentadecanoyl-Phosphatidylglycerophosphate phosphohydrolase, EC 3.1.3.27
   H2O + Phosphatidylglycerophosphate (13-methyltetradecanoyl, iso-C15) → Phosphatidylglycerol (13-methyltetradecanoyl, iso-C15) + phosphate  (cytosol)
   Genes: (ECK5_RS22145 or WP_000154044.1) or (WP_001256538.1 or ECK5_RS09080)

117. isopentadecanoyl-CDPdiacylglycerol-serine O-phosphatidyltransferase, EC 2.7.8.8
   CDP-1,2-diisopentadecanoylglycerol (13-methyl-tetradecanoyl, iso-C15) + L-serine → CMP + H+ + Phosphatidylserine (13-methyl-tetradecanoyl, iso-C15)  (cytosol)
   Genes: ECK5_RS14835

118. isopentadecanoyl-phosphatidylserine decarboxylase, EC 4.1.1.65
   H+ + Phosphatidylserine (13-methyl-tetradecanoyl, iso-C15) → CO2 + Phosphatidylethanolamine (13-methyl-tetradecanoyl, iso-C15)  (cytosol)
   Genes: ECK5_RS20360

119. isohexadecanoyl-glycerol-3-phosphate O-acyltransferase, EC 2.3.1.15
   Glycerol 3-phosphate + H+ + fa6coa,Iso-C16:0 CoA Isohexadecanoyl-CoA → 1-isohexadecanoyl-sn-glycerol 3-phosphate (14-methyl-pentadecanoyl, iso-C16) + CoA  (cytosol)
   Genes: (ECK5_RS05135 or WP_001272796.1) or (ECK5_RS19295 and ECK5_RS09690)

120. isohexadecanoyl-1-acylglycerol-3-phosphate O-acyltransferase, EC 2.3.1.51
   1-isohexadecanoyl-sn-glycerol 3-phosphate (14-methyl-pentadecanoyl, iso-C16) + fa6coa,Iso-C16:0 CoA Isohexadecanoyl-CoA → CoA + H+ + 1,2-diisohexadecanoyl-sn-glycerol 3-phosphate (14-methyl-pentadecanoyl, iso-C16)  (cytosol)
   Genes: WP_000965712.1 or ECK5_RS09855

121. isohexadecanoyl-phosphatidate cytidylyltransferase, EC 2.7.7.41
   CTP + H+ + 1,2-diisohexadecanoyl-sn-glycerol 3-phosphate (14-methyl-pentadecanoyl, iso-C16) → CDP-1,2-diisohexadecanoylglycerol (14-methyl-pentadecanoyl, iso-C16) + Diphosphate  (cytosol)
   Genes: ECK5_RS18855 or WP_000922446.1 or ECK5_RS05210

122. isohexadecanoyl-CDPdiacylglycerolsn-glycerol-3-phosphate 3-phosphatidyltransferase, EC 2.7.8.5
   CDP-1,2-diisohexadecanoylglycerol (14-methyl-pentadecanoyl, iso-C16) + Glycerol 3-phosphate → CMP + H+ + Phosphatidylglycerophosphate (14-methylpentadecanoyl, iso-C16)  (cytosol)
   Genes: WP_001160187.1 or ECK5_RS05205 or ECK5_RS21735

123. isohexadecanoyl-Phosphatidylglycerophosphate phosphohydrolase, EC 3.1.3.27
   H2O + Phosphatidylglycerophosphate (14-methylpentadecanoyl, iso-C16) → Phosphatidylglycerol (14-methylpentadecanoyl, iso-C16) + phosphate  (cytosol)
   Genes: (ECK5_RS22145 or WP_000154044.1) or (ECK5_RS09080 or WP_001256538.1)

124. isohexadecanoyl-CDPdiacylglycerol-serine O-phosphatidyltransferase, EC 2.7.8.8
   CDP-1,2-diisohexadecanoylglycerol (14-methyl-pentadecanoyl, iso-C16) + L-serine → CMP + H+ + Phosphatidylserine (14-methyl-pentadecanoyl, iso-C16)  (cytosol)
   Genes: ECK5_RS14835

125. isohexadecanoyl-phosphatidylserine decarboxylase, EC 4.1.1.65
   H+ + Phosphatidylserine (14-methyl-pentadecanoyl, iso-C16) → CO2 + Phosphatidylethanolamine (14-methyl-pentadecanoyl, iso-C16)  (cytosol)
   Genes: ECK5_RS20360

126. isoheptadecanoyl-glycerol-3-phosphate O-acyltransferase, EC 2.3.1.15
   Glycerol 3-phosphate + fa11coa, Iso-C17:0 CoA Isoheptadecanoyl-CoA → 1-isoheptadecanoyl-sn-glycerol 3-phosphate (15-methyl-hexadecanoyl, iso-C17) + CoA  (cytosol)
   Genes: (ECK5_RS05135 or WP_001272796.1) or (ECK5_RS19295 and ECK5_RS09690)

127. isoheptadecanoyl-1-acylglycerol-3-phosphate O-acyltransferase, EC 2.3.1.51
   1-isoheptadecanoyl-sn-glycerol 3-phosphate (15-methyl-hexadecanoyl, iso-C17) + fa11coa, Iso-C17:0 CoA Isoheptadecanoyl-CoA → CoA + 1,2-diisoheptadecanoyl-sn-glycerol 3-phosphate (15-methyl-hexadecanoyl, iso-C17)  (cytosol)
   Genes: ECK5_RS09855 or WP_000965712.1

128. isoheptadecanoyl-phosphatidate cytidylyltransferase, EC 2.7.7.41
   CTP + H+ + 1,2-diisoheptadecanoyl-sn-glycerol 3-phosphate (15-methyl-hexadecanoyl, iso-C17) → CDP-1,2-diisoheptadecanoylglycerol (15-methyl-hexadecanoyl, iso-C17) + Diphosphate  (cytosol)
   Genes: WP_000922446.1 or ECK5_RS18855 or ECK5_RS05210

129. isoheptadecanoyl-CDPdiacylglycerolsn-glycerol-3-phosphate 3-phosphatidyltransferase, EC 2.7.8.5
   CDP-1,2-diisoheptadecanoylglycerol (15-methyl-hexadecanoyl, iso-C17) + Glycerol 3-phosphate → CMP + H+ + Phosphatidylglycerophosphate (15-methyl-hexadecanoyl, iso-C17)  (cytosol)
   Genes: WP_001160187.1 or ECK5_RS21735 or ECK5_RS05205

130. isoheptadecanoyl-Phosphatidylglycerophosphate phosphohydrolase, EC 3.1.3.27
   H2O + Phosphatidylglycerophosphate (15-methyl-hexadecanoyl, iso-C17) → Phosphatidylglycerol (15-methyl-hexadecanoyl, iso-C17) + phosphate  (cytosol)
   Genes: (ECK5_RS22145 or WP_000154044.1) or (ECK5_RS09080 or WP_001256538.1)

131. isoheptadecanoyl-CDPdiacylglycerol-serine O-phosphatidyltransferase, EC 2.7.8.8
   CDP-1,2-diisoheptadecanoylglycerol (15-methyl-hexadecanoyl, iso-C17) + L-serine → CMP + H+ + Phosphatidylserine (15-methyl-hexadecanoyl, iso-C17)  (cytosol)
   Genes: ECK5_RS14835

132. isoheptadecanoyl-phosphatidylserine decarboxylase, EC 4.1.1.65
   H+ + Phosphatidylserine (15-methyl-hexadecanoyl, iso-C17) → CO2 + Phosphatidylethanolamine (15-methyl-hexadecanoyl, iso-C17)  (cytosol)
   Genes: ECK5_RS20360

133. Glycerol-3-Phosphate Dehydrogenase (NAD), EC 1.1.1.94
   Glycerol 3-phosphate + NAD+ ⇌ Dihydroxyacetone phosphate + H+ + NADH  (cytosol)
   Genes: ECK5_RS01800 or ECK5_RS01800

134. Alkaline Phosphatase, EC 3.1.3.1
   Dihydroxyacetone phosphate + H2O → glycerone + phosphate  (cytosol)
   Genes: ECK5_RS22315 or WP_000814403.1 or WP_001180888.1

135. Acyl-CoA:glycerone-phosphate O-acyltransferase
   Acyl coenzyme A + Dihydroxyacetone phosphate ⇌ 1-acylglycerone 3-phosphate(2-) + CoA + H+  (cytosol)
   Genes: WP_001122777.1 or ECK5_RS00510

136. glycerol-3-phosphate dehydrogenase (NADP), EC 1.1.1.94
   Glycerol 3-phosphate + NADP+ → Dihydroxyacetone phosphate + H+ + NADPH  (cytosol)
   Genes: ECK5_RS01800 or ECK5_RS01800

137. glycerol-3-phosphate dehydrogenase (ubiquinone-8), EC 1.1.99.5
   Glycerol 3-phosphate + Ubiquinone-8 → Dihydroxyacetone phosphate + Ubiquinol-8  (cytosol)
   Genes: WP_001702712.1

138. glycerol-3-phosphate dehydrogenase (menaquinone-8), EC 1.1.99.5
   Glycerol 3-phosphate + Menaquinone 8 → Dihydroxyacetone phosphate + Menaquinol 8  (cytosol)
   Genes: ECK5_RS08350 or ((ECK5_RS16235 or WP_001209927.1) and (WP_000857257.1 or ECK5_RS16230))

139. glycerol-3-phosphate dehydrogenase (demethylmenaquinone-8), EC 1.1.99.5
   2-Demethylmenaquinone 8 + Glycerol 3-phosphate → 2-Demethylmenaquinol 8 + Dihydroxyacetone phosphate  (cytosol)
   Genes: ECK5_RS08350 or ((WP_001209927.1 or ECK5_RS16235) and (ECK5_RS16230 or WP_000857257.1))

140. glycerol 3 phosphate dehydrogenase FAD irreversible
   FAD + Glycerol 3-phosphate → Dihydroxyacetone phosphate + FADH2  (cytosol)
   Genes: (WP_001209927.1 or ECK5_RS16235) or ECK5_RS08350 or (ECK5_RS16230 or WP_000857257.1) or WP_001702712.1

141. Phosphatidylserine syntase (n-C14:0), EC 2.7.8.8
   CDP-1,2-ditetradecanoylglycerol + L-serine → CMP + H+ + phosphatidylserine (ditetradecanoyl, n-C14:0)  (cytosol)
   Genes: ECK5_RS14835

142. Phosphatidylserine decarboxylase (n-C14:0), EC 4.1.1.65
   H+ + phosphatidylserine (ditetradecanoyl, n-C14:0) → CO2 + phosphatidylethanolamine (ditetradecanoyl, n-C14:0)  (cytosol)
   Genes: ECK5_RS20360

143. N-Acyl-L-amino-acid amidohydrolase
   N-Acyl-L-amino acid + H2O ⇌ R total + H+ + L-2-Amino acid  (cytosol)
   Genes: WP_001277801.1

144. 6-carboxyhexanoate-CoA ligase, EC 6.2.1.14
   ATP + CoA + Pimelate → AMP + Pimeloyl-CoA + Diphosphate  (cytosol)

145. diacylglycerol kinase (n-C12:0), EC 2.7.1.107
   1,2-Diacyl-sn-glycerol (didodecanoyl, n-C12:0) + ATP → ADP + H+ + 1,2-didodecanoyl-sn-glycerol 3-phosphate  (cytosol)
   Genes: WP_000002907.1 or ECK5_RS05130

146. diacylglycerol kinase (n-C14:0), EC 2.7.1.107
   1,2-Diacyl-sn-glycerol (ditetradecanoyl, n-C14:0) + ATP → ADP + H+ + 1,2-ditetradecanoyl-sn-glycerol 3-phosphate  (cytosol)
   Genes: ECK5_RS05130 or WP_000002907.1

147. diacylglycerol kinase (n-C14:1), EC 2.7.1.107
   1,2-Diacyl-sn-glycerol (ditetradec-7-enoyl, n-C14:1) + ATP → ADP + H+ + 1,2-ditetradec-7-enoyl-sn-glycerol 3-phosphate  (cytosol)
   Genes: ECK5_RS05130 or WP_000002907.1

148. diacylglycerol kinase (n-C16:0), EC 2.7.1.107
   1,2-Diacyl-sn-glycerol (dihexadecanoyl, n-C16:0) + ATP → ADP + H+ + 1,2-dihexadecanoyl-sn-glycerol 3-phosphate  (cytosol)
   Genes: ECK5_RS05130 or WP_000002907.1

149. diacylglycerol kinase (n-C16:1), EC 2.7.1.107
   1,2-Diacyl-sn-glycerol (dihexadec-9-enoyl, n-C16:1) + ATP → ADP + H+ + 1,2-dihexadec-9-enoyl-sn-glycerol 3-phosphate  (cytosol)
   Genes: ECK5_RS05130 or WP_000002907.1

150. diacylglycerol kinase (n-C18:0), EC 2.7.1.107
   1,2-Diacyl-sn-glycerol (dioctadecanoyl, n-C18:0) + ATP → ADP + H+ + 1,2-dioctadecanoyl-sn-glycerol 3-phosphate  (cytosol)
   Genes: ECK5_RS05130 or WP_000002907.1

151. diacylglycerol kinase (n-C18:1), EC 2.7.1.107
   1,2-Diacyl-sn-glycerol (dioctadec-11-enoyl, n-C18:1) + ATP → ADP + H+ + 1,2-dioctadec-11-enoyl-sn-glycerol 3-phosphate  (cytosol)
   Genes: WP_000002907.1 or ECK5_RS05130

152. Ethanolamine-Phosphate Cytidylyltransferase, EC 2.7.7.14
   (2-Aminoethyl)phosphonate + CTP + H+ → CMP-2-aminoethylphosphonate + Diphosphate  (cytosol)
   Genes: ECK5_RS00835

153. Glycerophosphodiester Phosphodiesterase (Glycerophosphocholine), EC 3.1.4.2, 3.1.4.46
   sn-Glycero-3-phosphocholine + H2O → Choline + Glycerol 3-phosphate + H+  (cytosol)
   Genes: (ECK5_RS08440 or WP_000779105.1 or WP_000073613.1) or ECK5_RS16220

154. Choline dehydrogenase (NADP)
   Choline + NADP+ ⇌ betaine aldehyde + H+ + NADPH  (cytosol)
   Genes: WP_001058802.1 or ECK5_RS09970 or ECK5_RS08890 or WP_000741518.1 or ECK5_RS15215 or WP_000737348.1 or ECK5_RS03785

155. Phosphatidylcholine:Sterol O-Acyltransferase, EC 2.3.1.43
   cholesterol + Phosphatidylcholine → lysophosphatidylcholine + cholesterol ester  (cytosol)
   Genes: WP_000118826.1 or ECK5_RS02740

156. Lysolecithin 2,3-acylmutase
   2-Acyl-Sn-Glycero-3-Phosphocholine ⇌ lysophosphatidylcholine  (cytosol)
   Genes: ECK5_RS12410 or WP_000071134.1

157. anteisoheptadecanoyl-Diacylglycerol kinase, EC 2.7.1.107
   1,2-Dianteisoheptadecanoyl-sn-glycerol + ATP → ADP + H+ + 1,2-dianteisoheptadecanoyl-sn-glycerol 3-phosphate (14-methyl-hexadecanoyl, anteiso-C17)  (cytosol)
   Genes: WP_000002907.1 or ECK5_RS05130

158. anteisopentadecanoyl-Diacylglycerol kinase, EC 2.7.1.107
   1,2-Dianteisopentadecanoyl-sn-glycerol + ATP → ADP + H+ + 1,2-dianteisopentadecanoyl-sn-glycerol 3-phosphate (12-methyl-tetradecanoyl, anteiso-C15)  (cytosol)
   Genes: ECK5_RS05130 or WP_000002907.1

159. isoheptadecanoyl-Diacylglycerol kinase, EC 2.7.1.107
   1,2-Diisoheptadecanoyl-sn-glycerol + ATP → ADP + H+ + 1,2-diisoheptadecanoyl-sn-glycerol 3-phosphate (15-methyl-hexadecanoyl, iso-C17)  (cytosol)
   Genes: ECK5_RS05130 or WP_000002907.1

160. isohexadecanoyl-Diacylglycerol kinase, EC 2.7.1.107
   1,2-Diisohexadecanoyl-sn-glycerol + ATP → ADP + H+ + 1,2-diisohexadecanoyl-sn-glycerol 3-phosphate (14-methyl-pentadecanoyl, iso-C16)  (cytosol)
   Genes: ECK5_RS05130 or WP_000002907.1

161. isopentadecanoyl-Diacylglycerol kinase, EC 2.7.1.107
   1,2-Diisopentadecanoyl-sn-glycerol + ATP → ADP + H+ + 1,2-diisopentadecanoyl-sn-glycerol 3-phosphate (13-methyl-tetradecanoyl, iso-C15)  (cytosol)
   Genes: WP_000002907.1 or ECK5_RS05130

162. isotetradecanoyl-Diacylglycerol kinase, EC 2.7.1.107
   1,2-Diisotetradecanoyl-sn-glycerol + ATP → ADP + H+ + 1,2-diisotetradecanoyl-sn-glycerol 3-phosphate (12-methyl-tridecanoyl, iso-C14)  (cytosol)
   Genes: WP_000002907.1 or ECK5_RS05130

163. Lysophospholipase L1 (2-acylglycerophosphoethanolamine, n-C12:0), EC 3.1.1.5
   1-Acyl-sn-glycero-3-phosphoethanolamine (n-C12:0) + H2O → laurate + sn-Glycero-3-phosphoethanolamine + H+  (cytosol)
   Genes: ECK5_RS17700 or WP_000487654.1

164. Glycerophosphodiester phosphodiesterase (Glycerophosphoethanolamine), EC 3.1.4.46
   sn-Glycero-3-phosphoethanolamine + H2O → Ethanolamine + Glycerol 3-phosphate + H+  (cytosol)
   Genes: (WP_000073613.1 or WP_000779105.1 or ECK5_RS08440) or ECK5_RS16220

165. Lysophospholipase L1 (2-acylglycerophosphoethanolamine, n-C14:0), EC 3.1.1.5
   1-Acyl-sn-glycero-3-phosphoethanolamine (n-C14:0) + H2O → sn-Glycero-3-phosphoethanolamine + H+ + tetradecanoate (n-C14:0)  (cytosol)
   Genes: ECK5_RS17700 or WP_000487654.1

166. Lysophospholipase L1 (2-acylglycerophosphoethanolamine, n-C14:1), EC 3.1.1.5
   1-Acyl-sn-glycero-3-phosphoethanolamine (n-C14:1) + H2O → sn-Glycero-3-phosphoethanolamine + H+ + tetradecenoate (n-C14:1)  (cytosol)
   Genes: ECK5_RS17700 or WP_000487654.1

167. Lysophospholipase L1 (2-acylglycerophosphoethanolamine, n-C16:0), EC 3.1.1.5
   1-Acyl-sn-glycero-3-phosphoethanolamine (n-C16:0) + H2O → sn-Glycero-3-phosphoethanolamine + H+ + Hexadecanoate (n-C16:0)  (cytosol)
   Genes: ECK5_RS17700 or WP_000487654.1

168. Lysophospholipase L1 (2-acylglycerophosphoethanolamine, n-C16:1), EC 3.1.1.5
   1-Acyl-sn-glycero-3-phosphoethanolamine (n-C16:1) + H2O → sn-Glycero-3-phosphoethanolamine + H+ + Hexadecenoate (n-C16:1)  (cytosol)
   Genes: WP_000487654.1 or ECK5_RS17700

169. Lysophospholipase L1 (2-acylglycerophosphoethanolamine, n-C18:0), EC 3.1.1.5
   1-Acyl-sn-glycero-3-phosphoethanolamine (n-C18:0) + H2O → sn-Glycero-3-phosphoethanolamine + H+ + octadecanoate (n-C18:0)  (cytosol)
   Genes: ECK5_RS17700 or WP_000487654.1

170. Lysophospholipase L1 (2-acylglycerophosphoethanolamine, n-C18:1), EC 3.1.1.5
   1-Acyl-sn-glycero-3-phosphoethanolamine (n-C18:1) + H2O → sn-Glycero-3-phosphoethanolamine + H+ + octadecenoate (n-C18:1)  (cytosol)
   Genes: ECK5_RS17700 or WP_000487654.1

171. Lysophospholipase L1 (2-acylglycerophosphoglycerol, n-C12:0), EC 3.1.1.5
   1-Acyl-sn-glycero-3-phosphoglycerol (n-C12:0) + H2O → laurate + Glycerophosphoglycerol + H+  (cytosol)
   Genes: WP_000487654.1 or ECK5_RS17700

172. Glycerophosphodiester phosphodiesterase (Glycerophosphoglycerol), EC 3.1.4.46
   Glycerophosphoglycerol + H2O → Glycerol 3-phosphate + Glycerol + H+  (cytosol)
   Genes: (WP_000779105.1 or WP_000073613.1 or ECK5_RS08440) or ECK5_RS16220

173. Lysophospholipase L1 (2-acylglycerophosphoglycerol, n-C14:0), EC 3.1.1.5
   1-Acyl-sn-glycero-3-phosphoglycerol (n-C14:0) + H2O → Glycerophosphoglycerol + H+ + tetradecanoate (n-C14:0)  (cytosol)
   Genes: ECK5_RS17700 or WP_000487654.1

174. Lysophospholipase L1 (2-acylglycerophosphoglycerol, n-C14:1), EC 3.1.1.5
   1-Acyl-sn-glycero-3-phosphoglycerol (n-C14:1) + H2O → Glycerophosphoglycerol + H+ + tetradecenoate (n-C14:1)  (cytosol)
   Genes: WP_000487654.1 or ECK5_RS17700

175. Lysophospholipase L1 (2-acylglycerophosphoglycerol, n-C16:0), EC 3.1.1.5
   1-Acyl-sn-glycero-3-phosphoglycerol (n-C16:0) + H2O → Glycerophosphoglycerol + H+ + Hexadecanoate (n-C16:0)  (cytosol)
   Genes: WP_000487654.1 or ECK5_RS17700

176. Lysophospholipase L1 (2-acylglycerophosphoglycerol, n-C16:1), EC 3.1.1.5
   1-Acyl-sn-glycero-3-phosphoglycerol (n-C16:1) + H2O → Glycerophosphoglycerol + H+ + Hexadecenoate (n-C16:1)  (cytosol)
   Genes: WP_000487654.1 or ECK5_RS17700

177. Lysophospholipase L1 (2-acylglycerophosphoglycerol, n-C18:0), EC 3.1.1.5
   1-Acyl-sn-glycero-3-phosphoglycerol (n-C18:0) + H2O → Glycerophosphoglycerol + H+ + octadecanoate (n-C18:0)  (cytosol)
   Genes: WP_000487654.1 or ECK5_RS17700

178. Lysophospholipase L1 (2-acylglycerophosphoglycerol, n-C18:1), EC 3.1.1.5
   1-Acyl-sn-glycero-3-phosphoglycerol (n-C18:1) + H2O → Glycerophosphoglycerol + H+ + octadecenoate (n-C18:1)  (cytosol)
   Genes: ECK5_RS17700 or WP_000487654.1

179. Lysophospholipase L2 (2-acylglycerophosphotidate, n-C12:0), EC 3.1.1.5
   2-dodecanoyl-sn-glycerol 3-phosphate + H2O → laurate + Glycerol 3-phosphate + 2 H+  (cytosol)
   Genes: WP_000487654.1 or ECK5_RS17700

180. Lysophospholipase L2 (2-acylglycerophosphotidate, n-C14:0), EC 3.1.1.5
   2-tetradecanoyl-sn-glycerol 3-phosphate + H2O → Glycerol 3-phosphate + 2 H+ + tetradecanoate (n-C14:0)  (cytosol)
   Genes: WP_000487654.1 or ECK5_RS17700

181. Lysophospholipase L2 (2-acylglycerophosphotidate, n-C14:1), EC 3.1.1.5
   2-tetradec-7-enoyl-sn-glycerol 3-phosphate + H2O → Glycerol 3-phosphate + 2 H+ + tetradecenoate (n-C14:1)  (cytosol)
   Genes: ECK5_RS17700 or WP_000487654.1

182. Lysophospholipase L2 (2-acylglycerophosphotidate, n-C16:0), EC 3.1.1.5
   2-hexadecanoyl-sn-glycerol 3-phosphate + H2O → Glycerol 3-phosphate + 2 H+ + Hexadecanoate (n-C16:0)  (cytosol)
   Genes: ECK5_RS17700 or WP_000487654.1

183. Lysophospholipase L2 (2-acylglycerophosphotidate, n-C16:1), EC 3.1.1.5
   2-hexadec-9-enoyl-sn-glycerol 3-phosphate + H2O → Glycerol 3-phosphate + 2 H+ + Hexadecenoate (n-C16:1)  (cytosol)
   Genes: WP_000487654.1 or ECK5_RS17700

184. Lysophospholipase L2 (2-acylglycerophosphotidate, n-C18:0), EC 3.1.1.5
   2-octadecanoyl-sn-glycerol 3-phosphate + H2O → Glycerol 3-phosphate + 2 H+ + octadecanoate (n-C18:0)  (cytosol)
   Genes: ECK5_RS17700 or WP_000487654.1

185. Lysophospholipase L2 (2-acylglycerophosphotidate, n-C18:1), EC 3.1.1.5
   2-octadec-11-enoyl-sn-glycerol 3-phosphate + H2O → Glycerol 3-phosphate + 2 H+ + octadecenoate (n-C18:1)  (cytosol)
   Genes: WP_000487654.1 or ECK5_RS17700

186. Lysophospholipase L2 (2-acylglycerophosphoethanolamine, n-C12:0), EC 3.1.1.5
   2-Acyl-sn-glycero-3-phosphoethanolamine (n-C12:0) + H2O → laurate + sn-Glycero-3-phosphoethanolamine + H+  (cytosol)
   Genes: WP_000487654.1 or ECK5_RS17700

187. Lysophospholipase L2 (2-acylglycerophosphoethanolamine, n-C14:0), EC 3.1.1.5
   2-Acyl-sn-glycero-3-phosphoethanolamine (n-C14:0) + H2O → sn-Glycero-3-phosphoethanolamine + H+ + tetradecanoate (n-C14:0)  (cytosol)
   Genes: WP_000487654.1 or ECK5_RS17700

188. Lysophospholipase L2 (2-acylglycerophosphoethanolamine, n-C14:1), EC 3.1.1.5
   2-Acyl-sn-glycero-3-phosphoethanolamine (n-C14:1) + H2O → sn-Glycero-3-phosphoethanolamine + H+ + tetradecenoate (n-C14:1)  (cytosol)
   Genes: WP_000487654.1 or ECK5_RS17700

189. Lysophospholipase L2 (2-acylglycerophosphoethanolamine, n-C16:0), EC 3.1.1.5
   2-Acyl-sn-glycero-3-phosphoethanolamine (n-C16:0) + H2O → sn-Glycero-3-phosphoethanolamine + H+ + Hexadecanoate (n-C16:0)  (cytosol)
   Genes: ECK5_RS17700 or WP_000487654.1

190. Lysophospholipase L2 (2-acylglycerophosphoethanolamine, n-C16:1), EC 3.1.1.5
   2-Acyl-sn-glycero-3-phosphoethanolamine (n-C16:1) + H2O → sn-Glycero-3-phosphoethanolamine + H+ + Hexadecenoate (n-C16:1)  (cytosol)
   Genes: WP_000487654.1 or ECK5_RS17700

191. Lysophospholipase L2 (2-acylglycerophosphoethanolamine, n-C18:0), EC 3.1.1.5
   2-Acyl-sn-glycero-3-phosphoethanolamine (n-C18:0) + H2O → sn-Glycero-3-phosphoethanolamine + H+ + octadecanoate (n-C18:0)  (cytosol)
   Genes: ECK5_RS17700 or WP_000487654.1

192. Lysophospholipase L2 (2-acylglycerophosphoethanolamine, n-C18:1), EC 3.1.1.5
   2-Acyl-sn-glycero-3-phosphoethanolamine (n-C18:1) + H2O → sn-Glycero-3-phosphoethanolamine + H+ + octadecenoate (n-C18:1)  (cytosol)
   Genes: ECK5_RS17700 or WP_000487654.1

193. Lysophospholipase L2 (2-acylglycerophosphoglycerol, n-C12:0), EC 3.1.1.5
   2-Acyl-sn-glycero-3-phosphoglycerol (n-C12:0) + H2O → laurate + Glycerophosphoglycerol + H+  (cytosol)
   Genes: ECK5_RS17700 or WP_000487654.1

194. Lysophospholipase L2 (2-acylglycerophosphoglycerol, n-C14:0), EC 3.1.1.5
   2-Acyl-sn-glycero-3-phosphoglycerol (n-C14:0) + H2O → Glycerophosphoglycerol + H+ + tetradecanoate (n-C14:0)  (cytosol)
   Genes: ECK5_RS17700 or WP_000487654.1

195. Lysophospholipase L2 (2-acylglycerophosphoglycerol, n-C14:1), EC 3.1.1.5
   2-Acyl-sn-glycero-3-phosphoglycerol (n-C14:1) + H2O → Glycerophosphoglycerol + H+ + tetradecenoate (n-C14:1)  (cytosol)
   Genes: WP_000487654.1 or ECK5_RS17700

196. Lysophospholipase L2 (2-acylglycerophosphoglycerol, n-C16:0), EC 3.1.1.5
   2-Acyl-sn-glycero-3-phosphoglycerol (n-C16:0) + H2O → Glycerophosphoglycerol + H+ + Hexadecanoate (n-C16:0)  (cytosol)
   Genes: WP_000487654.1 or ECK5_RS17700

197. Lysophospholipase L2 (2-acylglycerophosphoglycerol, n-C16:1), EC 3.1.1.5
   2-Acyl-sn-glycero-3-phosphoglycerol (n-C16:1) + H2O → Glycerophosphoglycerol + H+ + Hexadecenoate (n-C16:1)  (cytosol)
   Genes: ECK5_RS17700 or WP_000487654.1

198. Lysophospholipase L2 (2-acylglycerophosphoglycerol, n-C18:0), EC 3.1.1.5
   2-Acyl-sn-glycero-3-phosphoglycerol (n-C18:0) + H2O → Glycerophosphoglycerol + H+ + octadecanoate (n-C18:0)  (cytosol)
   Genes: ECK5_RS17700 or WP_000487654.1

199. Lysophospholipase L2 (2-acylglycerophosphoglycerol, n-C18:1), EC 3.1.1.5
   2-Acyl-sn-glycero-3-phosphoglycerol (n-C18:1) + H2O → Glycerophosphoglycerol + H+ + octadecenoate (n-C18:1)  (cytosol)
   Genes: WP_000487654.1 or ECK5_RS17700

200. Serine-phosphoethanolamine ethanolaminephosphohydrolase
   H2O + Serine phosphoethanolamine ⇌ O-phosphonatoethanaminium(1-) + H+ + L-serine  (cytosol)
   Genes: ECK5_RS09800

201. Phosphoethanolamine Cytidyltransferase, EC 2.7.7.14
   CTP + O-phosphonatoethanaminium(1-) + H+ → CDP-ethanolamine(1-) + Diphosphate  (cytosol)
   Genes: ECK5_RS00835

202. Alkyl Acylglycerol Phosphoethanolamine Transferase
   1-alkyl 2-acylglycerol + CDP-ethanolamine(1-) + H+ → 1-alkyl 2-acylglycerol 3-phosphoethanolamine + CMP + H2O  (cytosol)
   Genes: ECK5_RS07490 or WP_000964131.1

203. S-Adenosyl-L-Methionine:Ethanolamine-Phosphate N-Methyltransferase, EC 2.1.1.103
   S-Adenosyl-L-methionine + O-phosphonatoethanaminium(1-) ⇌ N-methylethanolaminium phosphate(1-) + S-Adenosyl-L-homocysteine + H+  (cytosol)
   Genes: WP_000138997.1

204. CTP:N-methylethanolamine-phosphate cytidylyltransferase
   N-methylethanolaminium phosphate(1-) + CTP + H+ ⇌ CDP-N-methylethanolamine + Diphosphate  (cytosol)
   Genes: ECK5_RS03105 or WP_000246138.1